Metabolic pathways - Cucurbita maxima (winter squash) (part 5 of 14)
KEGG pathway cmax01100
Organism: Cucurbita maxima (winter squash) (Eukaryotes > Plants > Eudicots > Cucumber family)
Genes are placed on KEGG's reference pathway by orthology. The organism may not use every step.

Glycogen biosynthesis, glucose-1P => glycogen/starch (module M00854, complete in this genome):
4) ADP-glucose <=> Amylose. ADP-glucose + Amylose <=> ADP + Amylose (R02421, EC 2.4.1.21, 2.4.1.242). Catalysed by starch synthase: 111482246, 111489998, 111495411, 111496933, 111497101; granule-bound starch synthase: 111469034, 111491113.
5) Amylose <=> Starch (R02110, EC 2.4.1.18). Catalysed by 1,4-alpha-glucan branching enzyme: 111476992, 111481575, 111493933, 111498748.

Molybdenum cofactor biosynthesis, GTP => molybdenum cofactor (module M00880, complete in this genome):
1) GTP <=> (8S)-3',8-Cyclo-7,8-dihydroguanosine 5'-triphosphate. GTP + S-Adenosyl-L-methionine + Reduced acceptor <=> (8S)-3',8-Cyclo-7,8-dihydroguanosine 5'-triphosphate + 5'-Deoxyadenosine + L-Methionine + Acceptor (R09394, EC 4.1.99.22). Catalysed by GTP 3',8-cyclase: 111488399.
2) (8S)-3',8-Cyclo-7,8-dihydroguanosine 5'-triphosphate <=> Precursor Z. (8S)-3',8-Cyclo-7,8-dihydroguanosine 5'-triphosphate + H2O <=> Precursor Z + Diphosphate (R11372, EC 4.6.1.17). Catalysed by cyclic pyranopterin monophosphate synthase: 111498172.
3) Precursor Z <=> Molybdopterin. Precursor Z + 2 Thiocarboxy-[sulfur-carrier protein] <=> Molybdopterin + 2 Sulfur-carrier protein (R09395, EC 2.8.1.12). Catalysed by molybdopterin synthase catalytic subunit: 111490770.
4) Molybdopterin <=> Adenylated molybdopterin. ATP + Molybdopterin <=> Diphosphate + Adenylated molybdopterin (R09726, EC 2.7.7.75). Catalysed by gephyrin: 111485401.
5) Adenylated molybdopterin <=> Molybdoenzyme molybdenum cofactor. Adenylated molybdopterin + Molybdate <=> Molybdoenzyme molybdenum cofactor + AMP + H2O (R09735, EC 2.10.1.1). Catalysed by gephyrin: 111485401.

Adenine ribonucleotide biosynthesis, IMP => ADP,ATP (module M00049, complete in this genome):
1) IMP <=> N6-(1,2-Dicarboxyethyl)-AMP. GTP + IMP + L-Aspartate <=> GDP + Orthophosphate + N6-(1,2-Dicarboxyethyl)-AMP (R01135, EC 6.3.4.4). Catalysed by adenylosuccinate synthase: 111465996, 111467197.
2) N6-(1,2-Dicarboxyethyl)-AMP <=> AMP. N6-(1,2-Dicarboxyethyl)-AMP <=> Fumarate + AMP (R01083, EC 4.3.2.2). Catalysed by adenylosuccinate lyase: 111478258, 111490986.
3) AMP <=> ADP. ATP + AMP <=> 2 ADP (R00127, EC 2.7.4.3). Catalysed by adenylate kinase: 111465483, 111471193, 111477697, 111481491, 111485087, 111486703, 111487004, 111487285, 111488943, 111490228; adenylate kinase: 111483633, 111499909.
4) ADP <=> ATP. ATP + NDP <=> ADP + Nucleoside triphosphate (R00331, EC 2.7.4.6). Catalysed by nucleoside-diphosphate kinase: 111472907, 111481322, 111489986, 111495146.

Abscisic acid biosynthesis, plants, 9'-cis-neoxanthin/9-cis-violaxanthin => abscisic acid (module M00372, complete in this genome):
1) 9'-cis-Neoxanthin <=> Xanthoxin. 9'-cis-Neoxanthin + Oxygen <=> Xanthoxin + C25-Allenic-apo-aldehyde (R06952, EC 1.13.11.51). Catalysed by 9-cis-epoxycarotenoid dioxygenase: 111478741, 111479509, 111479551, 111483168, 111483246, 111495550, 111497274, 111499033.
2) New starting compound: 9-cis-Violaxanthin <=> Xanthoxin. 9-cis-Violaxanthin + Oxygen <=> Xanthoxin + C25-Epoxy-apo-aldehyde (R06953, EC 1.13.11.51). Catalysed by 9-cis-epoxycarotenoid dioxygenase: 111478741, 111479509, 111479551, 111483168, 111483246, 111495550, 111497274, 111499033.
3) Xanthoxin <=> Abscisic aldehyde. Xanthoxin + NAD+ <=> Abscisic aldehyde + NADH + H+ (R06954, EC 1.1.1.288). Catalysed by xanthoxin dehydrogenase: 111489670.
4) Abscisic aldehyde <=> Abscisate. Abscisic aldehyde + H2O + Oxygen <=> Abscisate + Hydrogen peroxide (R06957, EC 1.2.3.14). Catalysed by abscisic-aldehyde oxidase: 111490900, 111490901, 111490902, 111490903, 111490904.

Sphingosine biosynthesis (module M00099, complete in this genome):
1) Palmitoyl-CoA <=> 3-Dehydrosphinganine. Palmitoyl-CoA + L-Serine <=> 3-Dehydrosphinganine + CoA + CO2 (R01281, EC 2.3.1.50). Catalysed by serine palmitoyltransferase: 111484939, 111492076, 111495986, 111498145.
2) 3-Dehydrosphinganine <=> Sphinganine. Sphinganine + NADP+ <=> 3-Dehydrosphinganine + NADPH + H+ (R02978, EC 1.1.1.102). Catalysed by 3-dehydrosphinganine reductase: 111472258.
3) Sphinganine <=> Dihydroceramide. Reaction R06517. No gene is listed for this step.
4) Dihydroceramide <=> N-Acylsphingosine. Dihydroceramide + 2 Ferrocytochrome b5 + Oxygen + 2 H+ <=> N-Acylsphingosine + 2 Ferricytochrome b5 + 2 H2O (R06519, EC 1.14.19.17). Catalysed by sphingolipid 4-desaturase/C4-monooxygenase: 111490149, 111495782.
5) N-Acylsphingosine <=> Sphingosine. N-Acylsphingosine + H2O <=> Fatty acid + Sphingosine (R01494, EC 3.5.1.23). Catalysed by neutral ceramidase: 111469470, 111493966, 111500018.

C4-dicarboxylic acid cycle, NADP - malic enzyme type (module M00172, complete in this genome):
1) Phosphoenolpyruvate <=> Oxaloacetate. Reaction R00345 (111468110, 111468898, 111476821, 111480367, 111485935), as in step 1 of module M00171.
2) Oxaloacetate <=> (S)-Malate. (S)-Malate + NADP+ <=> Oxaloacetate + NADPH + H+ (R00343, EC 1.1.1.82). Catalysed by malate dehydrogenase (NADP+): 111467500.
3) (S)-Malate <=> Pyruvate + CO2. (S)-Malate + NADP+ <=> Pyruvate + CO2 + NADPH + H+ (R00216, EC 1.1.1.40). Catalysed by malate dehydrogenase (oxaloacetate-decarboxylating)(NADP+): 111479032, 111485147, 111488596, 111491774, 111492684, 111496169, 111499410.
4) Pyruvate <=> Phosphoenolpyruvate. Reaction R00206 (111479137), as in step 8 of module M00171.

Glycine cleavage system (module M00621, complete in this genome):
1) Glycine + Lipoylprotein <=> [Protein]-S8-aminomethyldihydrolipoyllysine + CO2 (R03425, EC 1.4.4.2). Catalysed by glycine cleavage system P protein (glycine dehydrogenase): 111491701, 111495899.
2) [Protein]-S8-aminomethyldihydrolipoyllysine + Tetrahydrofolate <=> Dihydrolipoylprotein + 5,10-Methylenetetrahydrofolate + Ammonia (R04125, EC 2.1.2.10). Catalysed by glycine cleavage system T protein (aminomethyltransferase): 111490006, 111495448.
3) Dihydrolipoylprotein <=> Lipoylprotein. Dihydrolipoylprotein + NAD+ <=> Lipoylprotein + NADH + H+ (R03815, EC 1.8.1.4). Catalysed by dihydrolipoyl dehydrogenase: 111470800, 111494297, 111499118.
4) From the substrate of step 2: Glycine + Tetrahydrofolate <=> Ammonia + 5,10-Methylenetetrahydrofolate. Reaction R01221 (111491701, 111495899, 111470800, 111494297, 111499118, 111490006, 111495448, 111470652, 111490918, 111495696, 111495697), as in step 10 of module M00532.

Leucine biosynthesis, 2-oxoisovalerate => 2-oxoisocaproate (module M00432, complete in this genome):
1) 3-Methyl-2-oxobutanoic acid + Acetyl-CoA <=> alpha-Isopropylmalate. alpha-Isopropylmalate + CoA <=> Acetyl-CoA + 3-Methyl-2-oxobutanoic acid + H2O (R01213, EC 2.3.3.13). Catalysed by 2-isopropylmalate synthase: 111482524.
2) alpha-Isopropylmalate => (2R,3S)-3-Isopropylmalate. alpha-Isopropylmalate <=> 2-Isopropylmaleate + H2O (R03968, EC 4.2.1.33). Catalysed by 3-isopropylmalate/(R)-2-methylmalate dehydratase large subunit: 111471179; 3-isopropylmalate/(R)-2-methylmalate dehydratase small subunit: 111471515, 111491484. Then: (2R,3S)-3-Isopropylmalate <=> 2-Isopropylmaleate + H2O (R04001, EC 4.2.1.33). Catalysed by 3-isopropylmalate/(R)-2-methylmalate dehydratase large subunit: 111471179; 3-isopropylmalate/(R)-2-methylmalate dehydratase small subunit: 111471515, 111491484.
3) (2R,3S)-3-Isopropylmalate <=> 4-Methyl-2-oxopentanoate. (2R,3S)-3-Isopropylmalate + NAD+ <=> (2S)-2-Isopropyl-3-oxosuccinate + NADH + H+ (R04426, EC 1.1.1.85). Catalysed by 3-isopropylmalate dehydrogenase: 111493011. Then: 4-Methyl-2-oxopentanoate + CO2 <=> (2S)-2-Isopropyl-3-oxosuccinate (R01652). Non-enzymatic.

Fatty acid biosynthesis, initiation (module M00082, complete in this genome):
1) Acetyl-CoA <=> Malonyl-CoA. ATP + Acetyl-CoA + HCO3- <=> ADP + Orthophosphate + Malonyl-CoA (R00742, EC 6.4.1.2). Catalysed by acetyl-CoA carboxylase, biotin carboxylase subunit: 111465985; acetyl-CoA carboxylase carboxyl transferase subunit alpha: 111466198, 111473299, 111474371, 111478180, 111479668; acetyl-CoA carboxylase carboxyl transferase subunit beta: accD (35588012); acetyl-CoA carboxylase biotin carboxyl carrier protein: 111465633, 111479981, 111492956, 111493574; acetyl-CoA carboxylase / biotin carboxylase 1: 111489057.
2) Malonyl-CoA <=> Malonyl-[acyl-carrier protein]. Malonyl-CoA + Acyl-carrier protein <=> CoA + Malonyl-[acyl-carrier protein] (R01626, EC 2.3.1.39). Catalysed by [acyl-carrier-protein] S-malonyltransferase: 111469440, 111493237.
3) From the substrate of step 1: Acetyl-CoA <=> Acetyl-[acyl-carrier protein]. Reaction R01624. No gene is listed for this step.
4) Acetyl-[acyl-carrier protein] + Malonyl-[acyl-carrier protein] <=> Acetoacetyl-[acp]. Reaction R04355 (111465394, 111466673, 111469654, 111485587, 111490418, 111495560), as in step 1 of module M00083.
* Alternative to steps 3-4: Acetyl-CoA + Malonyl-[acyl-carrier protein] <=> Acetoacetyl-[acp]. Acetyl-CoA + Malonyl-[acyl-carrier protein] <=> Acetoacetyl-[acp] + CoA + CO2 (R10707, EC 2.3.1.180). Catalysed by 3-oxoacyl-[acyl-carrier-protein] synthase III: 111468941, 111491081.

Triacylglycerol biosynthesis (module M00089, complete in this genome):
1) sn-Glycerol 3-phosphate <=> 1-Acyl-sn-glycerol 3-phosphate. sn-Glycerol 3-phosphate + Acyl-CoA <=> 1-Acyl-sn-glycerol 3-phosphate + CoA (R00851, EC 2.3.1.15). Catalysed by glycerol-3-phosphate O-acyltransferase: 111466839, 111491142; glycerol-3-phosphate O-acyltransferase 3/4: 111468221, 111486474; glycerol-3-phosphate acyltransferase: 111468458, 111470141, 111482216, 111486337, 111488787, 111489013, 111498052, 111499251.
2) 1-Acyl-sn-glycerol 3-phosphate <=> Phosphatidate. Phosphatidate + CoA <=> 1-Acyl-sn-glycerol 3-phosphate + Acyl-CoA (R02241, EC 2.3.1.51). Catalysed by 1-acyl-sn-glycerol-3-phosphate acyltransferase: 111470558, 111472571; lysocardiolipin and lysophospholipid acyltransferase: 111486054, 111492287, 111496560; lysophospholipid acyltransferase: 111465025, 111498398; lysophosphatidic acid acyltransferase / lysophosphatidylinositol acyltransferase: 111467086, 111481661, 111492656; TAG lipase / steryl ester hydrolase / phospholipase A2 / LPA acyltransferase: 111465930, 111467158.
3) Phosphatidate <=> 1,2-Diacyl-sn-glycerol. Phosphatidate + H2O <=> 1,2-Diacyl-sn-glycerol + Orthophosphate (R02239, EC 3.1.3.4). Catalysed by phosphatidate phosphatase LPIN: 111471119, 111482168, 111491862, 111496442, 111498586.
4) 1,2-Diacyl-sn-glycerol <=> Triacylglycerol. Triacylglycerol + CoA <=> 1,2-Diacyl-sn-glycerol + Acyl-CoA (R02251, EC 2.3.1.20). Catalysed by diacylglycerol O-acyltransferase 1: 111493820; diacylglycerol O-acyltransferase 2, plant: 111465195; diacylglycerol O-acyltransferase 3, plant: 111470783, 111479426; diacylglycerol/phytol O-acyltransferase: 111465459, 111482057, 111486638, 111493683.

Lipoic acid biosynthesis, plants and bacteria, octanoyl-ACP => dihydrolipoyl-E2/H (module M00881, complete in this genome):
1) Octanoyl-[acp] <=> [Lipoyl-carrier protein E2]-N6-octanoyl-L-lysine. Octanoyl-[acp] + Lipoyl-carrier protein E2 <=> [Lipoyl-carrier protein E2]-N6-octanoyl-L-lysine + Acyl-carrier protein (R12427, EC 2.3.1.181). Catalysed by lipoyl(octanoyl) transferase: 111467793.
2) [Lipoyl-carrier protein E2]-N6-octanoyl-L-lysine <=> Enzyme N6-(dihydrolipoyl)lysine. [Lipoyl-carrier protein E2]-N6-octanoyl-L-lysine + [Fe-S] cluster scaffold protein carrying a [4Fe-4S]2+ cluster + 2 S-Adenosyl-L-methionine + 2 Reduced [2Fe-2S] ferredoxin + 8 H+ <=> Enzyme N6-(dihydrolipoyl)lysine + [Fe-S] cluster scaffold protein + 2 Hydrogen sulfide + 4 Fe2+ + 2 L-Methionine + 2 5'-Deoxyadenosine + 2 Oxidized [2Fe-2S] ferredoxin (R12423, EC 2.8.1.8). Catalysed by lipoyl synthase: 111466525, 111468222, 111486046.
3) From the substrate of step 1: Octanoyl-[acp] <=> [Glycine cleavage system H]-N6-octanoyl-L-lysine. Octanoyl-[acp] + Glycine cleavage system H <=> [Glycine cleavage system H]-N6-octanoyl-L-lysine + Acyl-carrier protein (R12428, EC 2.3.1.181). Catalysed by lipoyl(octanoyl) transferase: 111467793; lipoyl(octanoyl) transferase 2: 111485511.
4) [Glycine cleavage system H]-N6-octanoyl-L-lysine <=> Dihydrolipoylprotein. [Glycine cleavage system H]-N6-octanoyl-L-lysine + [Fe-S] cluster scaffold protein carrying a [4Fe-4S]2+ cluster + 2 S-Adenosyl-L-methionine + 2 Reduced [2Fe-2S] ferredoxin + 8 H+ <=> Dihydrolipoylprotein + [Fe-S] cluster scaffold protein + 2 Hydrogen sulfide + 4 Fe2+ + 2 L-Methionine + 2 5'-Deoxyadenosine + 2 Oxidized [2Fe-2S] ferredoxin (R12424, EC 2.8.1.8). Catalysed by lipoyl synthase: 111466525, 111468222, 111486046.

UDP-GlcNAc biosynthesis, eukaryotes, Fru-6P => UDP-GlcNAc (module M00892, complete in this genome):
1) D-Fructose 6-phosphate <=> D-Glucosamine 6-phosphate. L-Glutamine + D-Fructose 6-phosphate <=> L-Glutamate + D-Glucosamine 6-phosphate (R00768, EC 2.6.1.16). Catalysed by glutamine---fructose-6-phosphate transaminase (isomerizing): 111471349.
2) D-Glucosamine 6-phosphate <=> N-Acetyl-D-glucosamine 6-phosphate. Acetyl-CoA + D-Glucosamine 6-phosphate <=> CoA + N-Acetyl-D-glucosamine 6-phosphate (R02058, EC 2.3.1.4). Catalysed by glucosamine-phosphate N-acetyltransferase: 111481781.
3) N-Acetyl-D-glucosamine 6-phosphate <=> N-Acetyl-alpha-D-glucosamine 1-phosphate (R08193, EC 5.4.2.3). Catalysed by phosphoacetylglucosamine mutase: 111467861.
4) N-Acetyl-alpha-D-glucosamine 1-phosphate <=> UDP-N-acetyl-alpha-D-glucosamine. UTP + N-Acetyl-alpha-D-glucosamine 1-phosphate <=> Diphosphate + UDP-N-acetyl-alpha-D-glucosamine (R00416, EC 2.7.7.23). Catalysed by UDP-N-acetylglucosamine/UDP-N-acetylgalactosamine diphosphorylase: 111477614, 111496909.

Phenylalanine biosynthesis, chorismate => arogenate => phenylalanine (module M00910, complete in this genome):
1) Chorismate <=> Prephenate (R01715, EC 5.4.99.5). Catalysed by chorismate mutase: 111468907, 111476707, 111480868, 111487612, 111489572.
2) Prephenate <=> L-Arogenate. Oxaloacetate + L-Arogenate <=> L-Aspartate + Prephenate (R01731, EC 2.6.1.78). Catalysed by bifunctional aspartate aminotransferase and glutamate/aspartate-prephenate aminotransferase: 111480013. Alternatively: L-Arogenate + 2-Oxoglutarate <=> Prephenate + L-Glutamate (R07276, EC 2.6.1.79). Catalysed by bifunctional aspartate aminotransferase and glutamate/aspartate-prephenate aminotransferase: 111480013.
3) L-Arogenate <=> L-Phenylalanine. L-Arogenate <=> L-Phenylalanine + H2O + CO2 (R00691, EC 4.2.1.51, 4.2.1.91). Catalysed by arogenate/prephenate dehydratase: 111468534, 111468536, 111469314, 111469827, 111484050, 111491340, 111497225.

Proline metabolism (module M00972, complete in this genome):
1) L-Ornithine <=> L-Glutamate 5-semialdehyde. L-Ornithine + 2-Oxoglutarate <=> L-Glutamate 5-semialdehyde + L-Glutamate (R00667, EC 2.6.1.13). Catalysed by ornithine--oxo-acid transaminase: 111490420, 111495559.
2) L-Glutamate 5-semialdehyde <=> (S)-1-Pyrroline-5-carboxylate. L-Glutamate 5-semialdehyde <=> (S)-1-Pyrroline-5-carboxylate + H2O (R03314). Non-enzymatic.
3) (S)-1-Pyrroline-5-carboxylate <=> L-Proline. L-Proline + NAD+ <=> (S)-1-Pyrroline-5-carboxylate + NADH + H+ (R01248, EC 1.5.1.2). Catalysed by pyrroline-5-carboxylate reductase: 111466079, 111467254. Alternatively: L-Proline + NADP+ <=> (S)-1-Pyrroline-5-carboxylate + NADPH + H+ (R01251, EC 1.5.1.2). Catalysed by pyrroline-5-carboxylate reductase: 111466079, 111467254.
4) L-Proline <=> (S)-1-Pyrroline-5-carboxylate. L-Proline + Quinone <=> (S)-1-Pyrroline-5-carboxylate + Hydroquinone (R01253, EC 1.5.5.2). Catalysed by proline dehydrogenase: 111487675, 111489341.

Thiamine salvage pathway, HMP/HET => TMP (module M00899, complete in this genome):
1) 5-(2-Hydroxyethyl)-4-methylthiazole <=> 4-Methyl-5-(2-phosphooxyethyl)thiazole. ATP + 5-(2-Hydroxyethyl)-4-methylthiazole <=> ADP + 4-Methyl-5-(2-phosphooxyethyl)thiazole (R04448, EC 2.7.1.50). Catalysed by hydroxyethylthiazole kinase: 111473194.
2) New starting compound: 4-Amino-5-hydroxymethyl-2-methylpyrimidine <=> 4-Amino-2-methyl-5-(phosphooxymethyl)pyrimidine. ATP + 4-Amino-5-hydroxymethyl-2-methylpyrimidine <=> ADP + 4-Amino-2-methyl-5-(phosphooxymethyl)pyrimidine (R03471, EC 2.7.1.49). Catalysed by hydroxymethylpyrimidine kinase / phosphomethylpyrimidine kinase / thiamine-phosphate diphosphorylase: 111492599.
3) 4-Amino-2-methyl-5-(phosphooxymethyl)pyrimidine <=> 4-Amino-5-hydroxymethyl-2-methylpyrimidine diphosphate. Reaction R04509 (111492599), as in step 4 of module M00897.
4) 4-Amino-5-hydroxymethyl-2-methylpyrimidine diphosphate + 4-Methyl-5-(2-phosphooxyethyl)thiazole <=> Thiamin monophosphate. 4-Amino-5-hydroxymethyl-2-methylpyrimidine diphosphate + 4-Methyl-5-(2-phosphooxyethyl)thiazole <=> Diphosphate + Thiamin monophosphate (R03223, EC 2.5.1.3). Catalysed by hydroxymethylpyrimidine kinase / phosphomethylpyrimidine kinase / thiamine-phosphate diphosphorylase: 111492599.

Lutein biosynthesis, plants, lycopene => lutein (module M01040, complete in this genome):
1) Lycopene <=> delta-Carotene (R06963, EC 5.5.1.18). Catalysed by lycopene epsilon-cyclase: 111465770, 111493821.
2) delta-Carotene <=> alpha-Carotene (R06962, EC 5.5.1.19). Catalysed by lycopene beta-cyclase: 111465974, 111477982.
3) alpha-Carotene <=> Zeinoxanthin. alpha-Carotene + 2 Reduced ferredoxin + H+ + Oxygen <=> Zeinoxanthin + 2 Oxidized ferredoxin + H2O (R07530, EC 1.14.15.24, 1.14.-.-). Catalysed by beta-carotene 3-hydroxylase: 111467695, 111469080, 111482629; beta-ring hydroxylase: 111482657.
4) Zeinoxanthin <=> Lutein. Zeinoxanthin + [Reduced NADPH---hemoprotein reductase] + Oxygen <=> Lutein + [Oxidized NADPH---hemoprotein reductase] + H2O (R07531, EC 1.14.14.158). Catalysed by carotenoid epsilon hydroxylase: 111471281.

Xanthophyll cycle (module M01046, complete in this genome):
1) Violaxanthin <=> Antheraxanthin. Violaxanthin + Ascorbate <=> Antheraxanthin + Dehydroascorbate + H2O (R07178, EC 1.23.5.1). Catalysed by violaxanthin de-epoxidase: 111465513.
2) Antheraxanthin <=> Zeaxanthin. Antheraxanthin + Ascorbate <=> Zeaxanthin + Dehydroascorbate + H2O (R07179, EC 1.23.5.1). Catalysed by violaxanthin de-epoxidase: 111465513.
3) Zeaxanthin <=> Antheraxanthin. Zeaxanthin + 2 Reduced ferredoxin + 2 H+ + Oxygen <=> Antheraxanthin + 2 Oxidized ferredoxin + H2O (R06946, EC 1.14.15.21). Catalysed by zeaxanthin epoxidase: 111499585.
4) Antheraxanthin <=> Violaxanthin. Antheraxanthin + 2 Reduced ferredoxin + 2 H+ + Oxygen <=> Violaxanthin + 2 Oxidized ferredoxin + H2O (R06947, EC 1.14.15.21). Catalysed by zeaxanthin epoxidase: 111499585.

Zeaxanthin biosynthesis, lycopene => beta-carotene => zeaxanthin (module M01045, complete in this genome):
1) Lycopene <=> gamma-Carotene (R05341, EC 5.5.1.19). Catalysed by lycopene beta-cyclase: 111465974, 111477982.
2) gamma-Carotene <=> beta-Carotene (R03824, EC 5.5.1.19). Catalysed by lycopene beta-cyclase: 111465974, 111477982.
3) beta-Carotene => beta-Cryptoxanthin. beta-Carotene + 2 Reduced ferredoxin + H+ + Oxygen <=> beta-Cryptoxanthin + 2 Oxidized ferredoxin + H2O (R07558, EC 1.14.15.24, 1.14.-.-). Catalysed by beta-carotene 3-hydroxylase: 111467695, 111469080, 111482629; beta-ring hydroxylase: 111482657.
4) beta-Cryptoxanthin => Zeaxanthin. beta-Cryptoxanthin + 2 Reduced ferredoxin + H+ + Oxygen <=> Zeaxanthin + 2 Oxidized ferredoxin + H2O (R07559, EC 1.14.15.24, 1.14.-.-). Catalysed by beta-carotene 3-hydroxylase: 111467695, 111469080, 111482629; beta-ring hydroxylase: 111482657.

Serine biosynthesis, glycerate-3P => serine (module M00020, complete in this genome):
1) 3-Phospho-D-glycerate <=> 3-Phosphonooxypyruvate. 3-Phospho-D-glycerate + NAD+ <=> 3-Phosphonooxypyruvate + NADH + H+ (R01513, EC 1.1.1.95). Catalysed by D-3-phosphoglycerate dehydrogenase / 2-oxoglutarate reductase: 111479396, 111479899, 111482644, 111493010.
2) 3-Phosphonooxypyruvate <=> O-Phospho-L-serine. O-Phospho-L-serine + 2-Oxoglutarate <=> 3-Phosphonooxypyruvate + L-Glutamate (R04173, EC 2.6.1.52). Catalysed by phosphoserine aminotransferase: 111470134.
3) O-Phospho-L-serine <=> L-Serine. O-Phospho-L-serine + H2O <=> L-Serine + Orthophosphate (R00582, EC 3.1.3.3). Catalysed by phosphoserine phosphatase: 111470473.

GABA (gamma-Aminobutyrate) shunt (module M00027, complete in this genome):
1) L-Glutamate <=> 4-Aminobutanoate. L-Glutamate <=> 4-Aminobutanoate + CO2 (R00261, EC 4.1.1.15). Catalysed by glutamate decarboxylase: 111487631, 111487640, 111487819, 111488884, 111489676, 111492798.
2) 4-Aminobutanoate <=> Succinate semialdehyde. 4-Aminobutanoate + Pyruvate <=> Succinate semialdehyde + L-Alanine (R10178, EC 2.6.1.96). Catalysed by 4-aminobutyrate---pyruvate transaminase: 111477042, 111479758, 111480372, 111483360, 111483362, 111483363, 111483365.
3) Succinate semialdehyde <=> Succinate. Succinate semialdehyde + NAD+ + H2O <=> Succinate + NADH + H+ (R00713, EC 1.2.1.24). Catalysed by succinate-semialdehyde dehydrogenase, mitochondrial: 111483779, 111499731.

Ethylene biosynthesis, methionine => ethylene (module M00368, complete in this genome):
1) L-Methionine <=> S-Adenosyl-L-methionine. Reaction R00177 (111477898, 111481528, 111488251, 111493080, 111497829), as in step 1 of module M00034.
2) S-Adenosyl-L-methionine <=> 1-Aminocyclopropane-1-carboxylate. S-Adenosyl-L-methionine <=> 1-Aminocyclopropane-1-carboxylate + 5'-Methylthioadenosine (R00179, EC 4.4.1.14). Catalysed by 1-aminocyclopropane-1-carboxylate synthase: 111478535, 111483220, 111483239, 111485190, 111491962, 111496971, 111497071; 1-aminocyclopropane-1-carboxylate synthase 1/2/6: 111479912, 111482963, 111499253, 111499264.
3) 1-Aminocyclopropane-1-carboxylate <=> Ethylene. 1-Aminocyclopropane-1-carboxylate + Ascorbate + Oxygen <=> Ethylene + Cyanide ion + Dehydroascorbate + CO2 + 2 H2O (R07214, EC 1.14.17.4). Catalysed by aminocyclopropanecarboxylate oxidase: 111465402, 111469659, 111477086, 111478800, 111480303, 111485921, 111497285.

C10-C20 isoprenoid biosynthesis, bacteria (module M00364, complete in this genome):
1) Dimethylallyl diphosphate + Isopentenyl diphosphate <=> Geranyl diphosphate. Dimethylallyl diphosphate + Isopentenyl diphosphate <=> Diphosphate + Geranyl diphosphate (R01658, EC 2.5.1.1). Catalysed by farnesyl diphosphate synthase: 111471661, 111480625; geranylgeranyl diphosphate synthase, type II: 111470365, 111475905, 111486485, 111497495; geranyl diphosphate synthase: 111477757.
2) Geranyl diphosphate + Isopentenyl diphosphate <=> trans,trans-Farnesyl diphosphate. Geranyl diphosphate + Isopentenyl diphosphate <=> Diphosphate + trans,trans-Farnesyl diphosphate (R02003, EC 2.5.1.10). Catalysed by farnesyl diphosphate synthase: 111471661, 111480625; geranylgeranyl diphosphate synthase, type II: 111470365, 111475905, 111486485, 111497495.
3) trans,trans-Farnesyl diphosphate + Isopentenyl diphosphate <=> Geranylgeranyl diphosphate. trans,trans-Farnesyl diphosphate + Isopentenyl diphosphate <=> Diphosphate + Geranylgeranyl diphosphate (R02061, EC 2.5.1.29). Catalysed by geranylgeranyl diphosphate synthase, type II: 111470365, 111475905, 111486485, 111497495.

Inositol phosphate metabolism, Ins(1,3,4)P3 => phytate (module M00132, complete in this genome):
1) 1D-myo-Inositol 1,3,4-trisphosphate <=> 1D-myo-Inositol 1,3,4,6-tetrakisphosphate. ATP + 1D-myo-Inositol 1,3,4-trisphosphate <=> ADP + 1D-myo-Inositol 1,3,4,6-tetrakisphosphate (R03429, EC 2.7.1.159). Catalysed by inositol-1,3,4-trisphosphate 5/6-kinase / inositol-tetrakisphosphate 1-kinase: 111466852, 111484264, 111484270, 111492079, 111496260, 111498432, 111499970, 111499976, 111500155; inositol-1,3,4-trisphosphate 5/6-kinase: 111468964.
2) 1D-myo-Inositol 1,3,4,6-tetrakisphosphate <=> 1D-myo-Inositol 1,3,4,5,6-pentakisphosphate. ATP + 1D-myo-Inositol 1,3,4,6-tetrakisphosphate <=> ADP + 1D-myo-Inositol 1,3,4,5,6-pentakisphosphate (R03478, EC 2.7.1.140). Catalysed by inositol-polyphosphate multikinase: 111479614.
3) 1D-myo-Inositol 1,3,4,5,6-pentakisphosphate <=> Phytic acid. Phytic acid + ADP <=> 1D-myo-Inositol 1,3,4,5,6-pentakisphosphate + ATP (R05202, EC 2.7.1.158). Catalysed by inositol-pentakisphosphate 2-kinase: 111480854, 111491850, 111496203.

Proline biosynthesis, glutamate => proline (module M00015, complete in this genome):
1) L-Glutamate <=> L-Glutamyl 5-phosphate. ATP + L-Glutamate <=> ADP + L-Glutamyl 5-phosphate (R00239, EC 2.7.2.11). Catalysed by delta-1-pyrroline-5-carboxylate synthetase: 111481470, 111487661, 111489663.
2) L-Glutamyl 5-phosphate <=> L-Glutamate 5-semialdehyde. L-Glutamate 5-semialdehyde + Orthophosphate + NADP+ <=> L-Glutamyl 5-phosphate + NADPH + H+ (R03313, EC 1.2.1.41). Catalysed by delta-1-pyrroline-5-carboxylate synthetase: 111481470, 111487661, 111489663.
3) L-Glutamate 5-semialdehyde <=> (S)-1-Pyrroline-5-carboxylate. L-Glutamate 5-semialdehyde <=> (S)-1-Pyrroline-5-carboxylate + H2O (R03314). Non-enzymatic.
4) (S)-1-Pyrroline-5-carboxylate <=> L-Proline. Reaction R01251 (111466079, 111467254), as in step 3 of module M00972.

Acylglycerol degradation (module M00098, complete in this genome):
1) Triacylglycerol <=> 1,2-Diacyl-sn-glycerol. Triacylglycerol + H2O <=> 1,2-Diacyl-sn-glycerol + Fatty acid (R02250, EC 3.1.1.3). Catalysed by TAG lipase / steryl ester hydrolase / phospholipase A2 / LPA acyltransferase: 111465930, 111467158.
2) 1,2-Diacyl-sn-glycerol <=> 1-Acylglycerol. 1,2-Diacyl-sn-glycerol + H2O <=> 1-Acylglycerol + Fatty acid (R02687, EC 3.1.1.3). Catalysed by TAG lipase / steryl ester hydrolase / phospholipase A2 / LPA acyltransferase: 111465930, 111467158.
3) 1-Acylglycerol <=> Glycerol. 1-Acylglycerol + H2O <=> Glycerol + Fatty acid (R01351, EC 3.1.1.23). Catalysed by acylglycerol lipase: 111477621, 111489636, 111490147, 111495282, 111495780, 111495824.

Betaine biosynthesis, choline => betaine (module M00555, complete in this genome):
1) Choline <=> Betaine aldehyde. Choline + Oxygen + 2 Reduced ferredoxin + 2 H+ <=> Betaine aldehyde + 2 H2O + 2 Oxidized ferredoxin (R07409, EC 1.14.15.7). Catalysed by choline monooxygenase: 111484916.
2) Betaine aldehyde <=> Betaine. Betaine aldehyde + NAD+ + H2O <=> Betaine + NADH + 2 H+ (R02565, EC 1.2.1.8). Catalysed by betaine-aldehyde dehydrogenase: 111485633; aldehyde dehydrogenase family 7 member A1: 111488616. Alternatively: Betaine aldehyde + NADP+ + H2O <=> Betaine + NADPH + 2 H+ (R02566, EC 1.2.1.8). Catalysed by betaine-aldehyde dehydrogenase: 111485633; aldehyde dehydrogenase family 7 member A1: 111488616.

Assimilatory nitrate reduction, nitrate => ammonia (module M00531, complete in this genome):
1) Nitrate <=> Nitrite. Nitrite + NAD+ + H2O <=> Nitrate + NADH + H+ (R00794, EC 1.7.1.1, 1.7.1.2). Catalysed by nitrate reductase (NAD(P)H): 111476969, 111487583, 111489182, 111489275, 111489277. Alternatively: Nitrite + NADP+ + H2O <=> Nitrate + NADPH + H+ (R00796, EC 1.7.1.2, 1.7.1.3). Catalysed by nitrate reductase (NAD(P)H): 111476969, 111487583, 111489182, 111489275, 111489277.
2) Nitrite <=> Ammonia. Ammonia + 2 H2O + 6 Oxidized ferredoxin <=> Nitrite + 6 Reduced ferredoxin + 6 H+ (R00790, EC 1.7.7.1). Catalysed by ferredoxin-nitrite reductase: 111482895.

Pectin degradation (module M00081, complete in this genome):
1) Pectin <=> Pectate. Pectin + n H2O <=> n Methanol + Pectate (R02362, EC 3.1.1.11). Catalysed by pectinesterase: 111467487, 111467859, 111467863, 111468060, 111468460, 111470062, 111470319, 111470332, 111470722, 111472075, 111472265, 111472268, 111472269, 111472271, 111472272, 111472305, 111472306, 111472353, 111472354, 111472734, 111472765, 111475333, 111475355, 111475395, 111475397, 111475398, 111475843, 111476893, 111479692, 111479907, 111480563, 111480894, 111483275, 111483648, 111483650, 111483652, 111483653, 111483660, 111484040, 111484834, 111485210, 111486289, 111487084, 111487941, 111487942, 111488099, 111488604, 111489438, 111489575, 111491356, 111493749, 111494433, 111495196, 111496269, 111496427, 111496691, 111497795, 111498057, 111499042, 111499612, 111499728.
2) Pectate <=> Digalacturonate. Pectate + H2O <=> Digalacturonate + Pectate (R02360, EC 3.2.1.15). Catalysed by polygalacturonase: 111467108, 111467109, 111470566, 111470567, 111471797, 111471800, 111471801, 111471802, 111471803, 111471804, 111472162, 111472163, 111472164, 111472165, 111472167, 111472168, 111472169, 111472171, 111472172, 111472226, 111472451, 111472456, 111472461, 111472464, 111473549, 111473551, 111473552, 111474610, 111475529, 111479232, 111479259, 111481403, 111481937, 111483192, 111485342, 111486313, 111486579, 111486676, 111486677, 111486678, 111486679, 111486680, 111486681, 111486682, 111486684, 111488393.
3) Digalacturonate <=> D-Galacturonate. Digalacturonate + H2O <=> 2 D-Galacturonate (R07413, EC 3.2.1.67). Catalysed by galacturan 1,4-alpha-galacturonidase: 111465044, 111465122, 111466350, 111468207, 111468211, 111468238, 111469285, 111469286, 111469287, 111469289, 111470806, 111470865, 111471362, 111472483, 111472544, 111472545, 111472558, 111472559, 111472560, 111472561, 111472562, 111472563, 111474669, 111474737, 111479249, 111479527, 111480430, 111487726, 111487946, 111488306, 111491970, 111500170, 111500171, 111500172, 111500183.

Phosphatidylethanolamine (PE) biosynthesis, ethanolamine => PE (module M00092, complete in this genome):
1) Ethanolamine <=> Ethanolamine phosphate. ATP + Ethanolamine <=> ADP + Ethanolamine phosphate (R01468, EC 2.7.1.82). Catalysed by ethanolamine kinase: 111472689, 111481004; choline/ethanolamine kinase: 111466516, 111480591, 111487966.
2) Ethanolamine phosphate <=> CDP-ethanolamine. CTP + Ethanolamine phosphate <=> Diphosphate + CDP-ethanolamine (R02038, EC 2.7.7.14). Catalysed by ethanolamine-phosphate cytidylyltransferase: 111470071, 111485745, 111496441.
3) CDP-ethanolamine <=> Phosphatidylethanolamine. CDP-ethanolamine + 1,2-Diacyl-sn-glycerol <=> CMP + Phosphatidylethanolamine (R02057, EC 2.7.8.1). Catalysed by ethanolaminephosphotransferase: 111480310, 111487513, 111489695.

Arginine biosynthesis, ornithine => arginine (module M00844, complete in this genome):
1) Carbamoyl phosphate + L-Ornithine <=> L-Citrulline. Carbamoyl phosphate + L-Ornithine <=> Orthophosphate + L-Citrulline (R01398, EC 2.1.3.3). Catalysed by ornithine carbamoyltransferase: 111475025, 111480972.
2) L-Citrulline + L-Aspartate <=> N-(L-Arginino)succinate. ATP + L-Citrulline + L-Aspartate <=> AMP + Diphosphate + N-(L-Arginino)succinate (R01954, EC 6.3.4.5). Catalysed by argininosuccinate synthase: 111466038, 111490225, 111495262.
3) N-(L-Arginino)succinate <=> L-Arginine + Fumarate. N-(L-Arginino)succinate <=> Fumarate + L-Arginine (R01086, EC 4.3.2.1). Catalysed by argininosuccinate lyase: 111477131, 111492127, 111495929.

UDP-Xyl/L-Ara biosynthesis, UDP-Glc => UDP-Xyl => UDP-L-Ala (module M00997, complete in this genome):
1) UDP-glucose <=> UDP-glucuronate. UDP-glucose + H2O + 2 NAD+ <=> UDP-glucuronate + 2 NADH + 2 H+ (R00286, EC 1.1.1.22). Catalysed by UDPglucose 6-dehydrogenase: 111479929, 111485358, 111492955.
2) UDP-glucuronate <=> UDP-D-xylose. UDP-glucuronate <=> UDP-D-xylose + CO2 (R01384, EC 4.1.1.35). Catalysed by UDP-glucuronate decarboxylase: 111482101, 111482475, 111485163, 111487083, 111489484, 111492747, 111498300, 111499022; UDP-apiose/xylose synthase: 111484099, 111490895.
3) UDP-D-xylose <=> UDP-L-arabinose. UDP-L-arabinose <=> UDP-D-xylose (R01473, EC 5.1.3.5). Catalysed by UDP-arabinose 4-epimerase: 111490429, 111495097, 111497176.

Sulfoquinovosyldiacylglycerol (SQDG) biosynthesis, glucose-1P => SQDG (module M01048, complete in this genome):
1) D-Glucose 1-phosphate <=> UDP-glucose. Reaction R00289 (111482177, 111492766, 111496163, 111487149, 111489253), as in step 1 of module M00854.
2) UDP-glucose <=> UDP-6-sulfoquinovose. UDP-glucose + Sulfite <=> UDP-6-sulfoquinovose + H2O (R05775, EC 3.13.1.1). Catalysed by UDP-sulfoquinovose synthase: 111481211.
3) UDP-6-sulfoquinovose + 1,2-Diacyl-sn-glycerol <=> Sulfoquinovosyldiacylglycerol. UDP-6-sulfoquinovose + 1,2-Diacyl-sn-glycerol <=> Sulfoquinovosyldiacylglycerol + UDP (R06867). Catalysed by sulfoquinovosyltransferase: 111470140, 111481930.

UDP-L-Rha biosynthesis, UDP-Glc => UDP-L-Rha (module M01021, complete in this genome):
1) UDP-glucose <=> UDP-4-dehydro-6-deoxy-D-glucose. UDP-glucose <=> UDP-4-dehydro-6-deoxy-D-glucose + H2O (R00293, EC 4.2.1.76). Catalysed by UDP-glucose 4,6-dehydratase: 111479180, 111482649, 111491928.
2) UDP-4-dehydro-6-deoxy-D-glucose <=> UDP-4-keto-rhamnose (R08704, EC 1.1.1.-, 5.1.3.-). Catalysed by 3,5-epimerase/4-reductase: 111468931, 111491279.
